Glyoxylate and dicarboxylate metabolism in Campylobacter jejuni subsp jejuni 1997 7
Subsystem of AGORA2 Campylobacter jejuni subsp jejuni 1997 7, a genome-scale metabolic model of Campylobacter jejuni subsp jejuni 1997 7, version 2.01. It holds 4 reactions and 5 genes.

- Formate + NAD+ -> CO2 + NADH in the cytosol. Formate Dehydrogenase (EC 1.2.1.2), encoded by CJE21_RS04035. Rhea 15988; KEGG R00519; MetaNetX MNXR99475.
- glycolate + O2 -> glyoxylate + Hydrogen peroxide in the cytosol. Glycolate oxidase (EC 1.1.3.15), encoded by CJE21_RS05640. Rhea 25314; KEGG R00475; MetaNetX MNXR100338.
- CoA + glyoxylate + NADP+ <-> NADPH + oxalyl-CoA in the cytosol. Glyoxylate:NADP+ oxidoreductase (CoA-oxalylating), encoded by WP_002803271.1 or WP_002855343.1 or WP_002855401.1.
- O2 + (S)-2-Hydroxy acid <-> 2-Oxocarboxylate + Hydrogen peroxide in the cytosol. (S)-2-Hydroxy-acid:oxygen 2-oxidoreductase, encoded by CJE21_RS05640.